AGORA2 Streptococcus pneumoniae MNZ11b: Galactose metabolism
Organism: Streptococcus pneumoniae MNZ11b
10 reactions and 11 genes.

1. 6-phospho-beta-galactosidase, EC 3.2.1.85
   Water + Lactose 6-phosphate <=> 6-Phospho-D-galactose + D-glucose  (cytosol)

2. 6-phospho-beta-galactosidase, EC 3.2.1.85
   Water + Lactose 6-phosphate <=> 6-Phospho-D-galactose + beta D-glucose  (cytosol)
   Genes: SP3UMMC_RS0107245

3. galactose-6-phosphate isomerase, EC 5.3.1.26
   6-Phospho-D-galactose <=> D-Tagatose 6-phosphate  (cytosol)
   Genes: SP3UMMC_RS0107280 or SP3UMMC_RS0107275

4. b-galactosidase, EC 3.2.1.23
   Water + Lactose => D-Galactose + D-glucose  (cytosol)
   Genes: SP3UMMC_RS0109410 or SP3UMMC_RS0102310

5. Galactokinase, EC 2.7.1.6
   ATP + D-Galactose => ADP + D-galactopyranose 1-phosphate + proton  (cytosol)
   Genes: SP3UMMC_RS0107550

6. Galactose-1-Phosphate Uridylyltransferase, EC 2.7.7.10, 2.7.7.64
   D-galactopyranose 1-phosphate + proton + UTP <=> Diphosphate + UDP-D-galactose(2-)  (cytosol)
   Genes: SP3UMMC_RS0107555

7. UDPglucose 4-Epimerase, EC 5.1.3.2
   UDPglucose <=> UDP-D-galactose(2-)  (cytosol)
   Genes: SP3UMMC_RS0107485 or SP3UMMC_RS0105200

8. UDPglucose-Hexose-1-Phosphate Uridylyltransferase, EC 2.7.7.12
   D-galactopyranose 1-phosphate + UDPglucose <=> D-Glucose 1-phosphate + UDP-D-galactose(2-)  (cytosol)

9. UTP-Glucose-1-Phosphate Uridylyltransferase, EC 2.7.7.9
   D-Glucose 1-phosphate + proton + UTP <=> Diphosphate + UDPglucose  (cytosol)
   Genes: SP3UMMC_RS0101745

10. Tagatose-bisphosphate aldolase, EC 4.1.2.40
   D-Tagatose 1,6-biphosphate <=> Dihydroxyacetone phosphate + Glyceraldehyde 3-phosphate  (cytosol)
   Genes: SP3UMMC_RS0107265

Genes: SP3UMMC_RS0107245, SP3UMMC_RS0107280, SP3UMMC_RS0107275, SP3UMMC_RS0107550, SP3UMMC_RS0107555, SP3UMMC_RS0101745, SP3UMMC_RS0109410, SP3UMMC_RS0102310, SP3UMMC_RS0107265, SP3UMMC_RS0107485, SP3UMMC_RS0105200